A KEGG organism pathway
Organism: Clostridium botulinum F Langeland (Prokaryotes > Bacteria > Clostridia > Clostridium)
Derived from the reference map by orthology, which does not show that the pathway is active here.

## Reaction sequence 1 (genes listed for only part of it)
Step 1: D-Glyceraldehyde 3-phosphate + Pyruvate <=> 1-Deoxy-D-xylulose 5-phosphate. Pyruvate + D-Glyceraldehyde 3-phosphate <=> 1-Deoxy-D-xylulose 5-phosphate + CO2 (R05636, EC 2.2.1.7). Catalysed by 1-deoxy-D-xylulose-5-phosphate synthase: dxs (CLI_1945).
Step 2: 1-Deoxy-D-xylulose 5-phosphate => 2-C-Methyl-D-erythritol 4-phosphate. 2-C-Methyl-D-erythritol 4-phosphate + NADP+ <=> 1-Deoxy-D-xylulose 5-phosphate + NADPH + H+ (R05688, EC 1.1.1.267). Catalysed by 1-deoxy-D-xylulose-5-phosphate reductoisomerase: dxr (CLI_2482).
Step 3: 2-C-Methyl-D-erythritol 4-phosphate => 4-(Cytidine 5'-diphospho)-2-C-methyl-D-erythritol. 2-C-Methyl-D-erythritol 4-phosphate + CTP <=> 4-(Cytidine 5'-diphospho)-2-C-methyl-D-erythritol + Diphosphate (R05633, EC 2.7.7.60). Catalysed by 2-C-methyl-D-erythritol 4-phosphate cytidylyltransferase: ispD (CLI_3691).
Step 4: 4-(Cytidine 5'-diphospho)-2-C-methyl-D-erythritol => 2-Phospho-4-(cytidine 5'-diphospho)-2-C-methyl-D-erythritol. 4-(Cytidine 5'-diphospho)-2-C-methyl-D-erythritol + ATP <=> 2-Phospho-4-(cytidine 5'-diphospho)-2-C-methyl-D-erythritol + ADP (R05634, EC 2.7.1.148). Catalysed by 4-diphosphocytidyl-2-C-methyl-D-erythritol kinase: ispE (CLI_0176).
Step 5: 2-Phospho-4-(cytidine 5'-diphospho)-2-C-methyl-D-erythritol => 2-C-Methyl-D-erythritol 2,4-cyclodiphosphate. 2-Phospho-4-(cytidine 5'-diphospho)-2-C-methyl-D-erythritol <=> 2-C-Methyl-D-erythritol 2,4-cyclodiphosphate + CMP (R05637, EC 4.6.1.12). Catalysed by 2-C-methyl-D-erythritol 2,4-cyclodiphosphate synthase: ispF (CLI_0123).
Step 6: 2-C-Methyl-D-erythritol 2,4-cyclodiphosphate => 1-Hydroxy-2-methyl-2-butenyl 4-diphosphate. 2-C-Methyl-D-erythritol 2,4-cyclodiphosphate + 2 Reduced ferredoxin <=> 1-Hydroxy-2-methyl-2-butenyl 4-diphosphate + H2O + 2 Oxidized ferredoxin (R08689, EC 1.17.7.1). Catalysed by (E)-4-hydroxy-3-methylbut-2-enyl-diphosphate synthase: ispG (CLI_2480). Alternatively: 1-Hydroxy-2-methyl-2-butenyl 4-diphosphate + H2O + Oxidized flavodoxin <=> 2-C-Methyl-D-erythritol 2,4-cyclodiphosphate + Reduced flavodoxin (R10859, EC 1.17.7.3). Catalysed by (E)-4-hydroxy-3-methylbut-2-enyl-diphosphate synthase: ispG.
Step 7: 1-Hydroxy-2-methyl-2-butenyl 4-diphosphate => Isopentenyl diphosphate. 1-Hydroxy-2-methyl-2-butenyl 4-diphosphate + 2 Reduced ferredoxin + 2 H+ <=> Isopentenyl diphosphate + 2 Oxidized ferredoxin + H2O (R05884, EC 1.17.7.4). Catalysed by 4-hydroxy-3-methylbut-2-en-1-yl diphosphate reductase: CLI_1802.
Step 8: Isopentenyl diphosphate <=> Dimethylallyl diphosphate. Reaction R01123. No gene is listed for this step.

## Reaction sequence 2
Step 1: Dimethylallyl diphosphate + Isopentenyl diphosphate => Geranyl diphosphate. Dimethylallyl diphosphate + Isopentenyl diphosphate <=> Diphosphate + Geranyl diphosphate (R01658, EC 2.5.1.1). Catalysed by geranylgeranyl diphosphate synthase, type II: ispA (CLI_1947).
Step 2: Geranyl diphosphate + Isopentenyl diphosphate => trans,trans-Farnesyl diphosphate. Geranyl diphosphate + Isopentenyl diphosphate <=> Diphosphate + trans,trans-Farnesyl diphosphate (R02003, EC 2.5.1.10). Catalysed by geranylgeranyl diphosphate synthase, type II: ispA.
Step 3: trans,trans-Farnesyl diphosphate + Isopentenyl diphosphate => Geranylgeranyl diphosphate. trans,trans-Farnesyl diphosphate + Isopentenyl diphosphate <=> Diphosphate + Geranylgeranyl diphosphate (R02061, EC 2.5.1.29). Catalysed by geranylgeranyl diphosphate synthase, type II: ispA.

## Further reactions
Acetyl-CoA <=> Acetoacetyl-CoA. 2 Acetyl-CoA <=> CoA + Acetoacetyl-CoA (R00238, EC 2.3.1.9). Catalysed by acetyl-CoA C-acetyltransferase: CLI_3339.
1-Hydroxy-2-methyl-2-butenyl 4-diphosphate => Dimethylallyl diphosphate. Dimethylallyl diphosphate + 2 Oxidized ferredoxin + H2O <=> 1-Hydroxy-2-methyl-2-butenyl 4-diphosphate + 2 Reduced ferredoxin + 2 H+ (R08210, EC 1.17.7.4). Catalysed by 4-hydroxy-3-methylbut-2-en-1-yl diphosphate reductase: CLI_1802.
trans,trans-Farnesyl diphosphate => di-trans,poly-cis-Undecaprenyl diphosphate. trans,trans-Farnesyl diphosphate + 8 Isopentenyl diphosphate <=> di-trans,poly-cis-Undecaprenyl diphosphate + 8 Diphosphate (R06447, EC 2.5.1.31). Catalysed by undecaprenyl diphosphate synthase: uppS (CLI_2487), CLI_1422.

The pathway described above: Terpenoid backbone biosynthesis - Clostridium botulinum F Langeland
KEGG pathway cbf00900
Class: Metabolism > Metabolism of terpenoids and polyketides

Terpenoids, also known as isoprenoids, are a large class of natural products consisting of isoprene (C5) units. There are two biosynthetic pathways, the mevalonate pathway and the non-mevalonate pathway or the MEP/DOXP pathway, for the terpenoid building blocks: isopentenyl diphosphate (IPP) and dimethylallyl diphosphate (DMAPP). The action of prenyltransferases then generates higher-order building blocks: geranyl diphosphate (GPP), farsenyl diphosphate (FPP), and geranylgeranyl diphosphate (GGPP), which are the precursors of monoterpenoids (C10), sesquiterpenoids (C15), and diterpenoids (C20), respectively. Condensation of these building blocks gives rise to the precursors of sterols (C30) and carotenoids (C40). The MEP/DOXP pathway is absent in higher animals and fungi, but in green plants the MEP/DOXP and mevalonate pathways co-exist in separate cellular compartments. The MEP/DOXP pathway, operating in the plastids, is responsible for the formation of essential oil monoterpenes and linalyl acetate, some sesquiterpenes, diterpenes, and carotenoids and phytol. The mevalonate pathway, operating in the cytosol, gives rise to triterpenes, sterols, and most sesquiterpenes.
